Nucleotide Metabolism in an organism or community that the file does not name
Subsystem of SRR9274619.asm1 (Gibbons-Lab/2021_microbiome_course_data), a genome-scale metabolic model of an organism or community that the file does not name. It holds 11 reactions and 11 genes.
The model file names no subsystems; reactions are grouped by the subsystem or pathway that their identifiers have in BiGG, VMH, KEGG or MetaCyc, so a group may be only a fragment of its pathway.

- AMP + Inorganic triphosphate <=> ADP + Diphosphate in the cytosol. Adenylate kinase (Inorganic triphosphate) (EC 2.7.4.3), encoded by k141_19_45.
- AMP + Inorganic triphosphate <=> ADP + Diphosphate in the cytosol. Adenylate kinase (Inorganic triphosphate), encoded by k141_19_45.
- 5-amino-1-(5-phospho-D-ribosyl)imidazole + ATP + Bicarbonate => 5-amino-1-(5-phospho-D-ribosyl)imidazole-4-carboxylate + ADP + H+ + Phosphate in the cytosol. NCAIR synthetase and NCAIR mutase, encoded by k141_26_160 and k141_26_161.
- L-Aspartate + Carbamoyl phosphate => N-Carbamoyl-L-aspartate + H+ + Phosphate in the cytosol. Aspartate carbamoyltransferase, encoded by k141_6_120.
- CMP + H2O + H+ => Ammonium + UMP in the cytosol. CMP deaminase (EC 3.5.4.12), encoded by k141_26_260.
- ATP + Ammonium + UTP => ADP + CTP + 2 H+ + Phosphate in the cytosol. CTP synthase  NH3 (EC 6.3.4.2), encoded by k141_6_173.
- (S)-Dihydroorotate + NAD+ => H+ + NADH + Orotate in the cytosol. Dihydoorotic acid dehydrogenase NAD, encoded by k141_6_115.
- ATP + L-Glutamate + TRNA (Glu) => AMP + L-Glutamyl-tRNA(Glu) + Diphosphate in the cytosol. Glutamyl-tRNA synthetase, encoded by k141_19_212.
- 5-Methylcytosine + H2O + H+ => Ammonium + Thymine in the cytosol. 5-Methylcytosine aminohydrolase (EC 3.5.4.1), encoded by k141_24_46.
- DTTP + NAD+ <=> DTDP + NADP+ + H+ in the cytosol. NAD kinase dTTP, encoded by k141_28_12.
- Cytidine + ITP => CMP + IDP + H+ in the cytosol. ITP cytidine 5'-phosphotransferase, encoded by k141_6_65.